Amino sugar and nucleotide sugar metabolism in Prevotella histicola
Subsystem of 470565.129 (emmamglass/ProbioticsAndWomensHealth), a genome-scale metabolic model of Prevotella histicola. It holds 10 reactions and 18 genes.
The model file names no subsystems; reactions are grouped by the subsystem or pathway that their identifiers have in BiGG, VMH, KEGG or MetaCyc, so a group may be only a fragment of its pathway.
Identifiers like dao:Desac_2864 are KEGG genes, often of other species, which seem to stand in for this genome's matching genes.

1. Udp-4-Deoxy-4-Formamido-L-Arabinose:Undecaprenyl-Phosphate 4-Deoxy-4-Formamido-L-Arabinosyltransferase (rxn07476_c), EC 2.4.2.-, 2.7.8.30
   Undecaprenylphosphate + UDP-L-Ara4FN + H+ <-> Undecaprenyl phosphate alpha-L-Ara4FN + UDP  (cytosol)
   Genes: dao:Desac_2864

2. chitobiose N-acetylglucosaminohydrolase (rxn15005_c), EC 3.2.1.52
   Chitobiose + H2O <-> 2 N-Acetyl-beta-D-glucosamine  (cytosol)
   Genes: poc:NCTC13071_00186 or srq:SR187_6835 or pth:PTH_2281 or pdn:HMPREF9137_2292 or fbe:FF125_09250 or gdj:Gdia_1396 or stv:V470_10735

3. rxn07474 (rxn07474_c), EC 2.6.1.87, 2.6.1.92
   UDP-L-Ara4O + L-Glutamate <-> UDP-L-Ara4N + 2-Oxoglutarate  (cytosol)
   Genes: ded:DHBDCA_p2675

4. Udp-N-Acetylglucosamine Hydro-Lyase (Inverting; Udp-2-Acetamido-2,6-Dideoxy-Beta-L-Arabino-Hexos-4-Ulose-Forming) (rxn16543_c), EC 4.2.1.115
   UDP-N-acetylglucosamine -> UDP-2-acetamido-2,6-dideoxy-beta-L-arabino-4-hexulose + H2O  (cytosol)
   Genes: bmur:ABE28_012595 or dal:Dalk_0626

5. Phosphoenolpyruvate:Udp-N-Acetyl-D-Glucosamine 1-Carboxyvinyl-Transferase (rxn00461_c), EC 2.5.1.7
   UDP-N-acetylglucosamine + Phosphoenolpyruvate -> UDP-N-acetylglucosamine enolpyruvate + Phosphate  (cytosol)
   Genes: pdn:HMPREF9137_0833 or bfa:Bfae_17690

6. UDP-N-acetylmuramate:NADP+ oxidoreductase (rxn02285_c), EC 1.1.1.158, 1.3.1.98
   UDP-MurNAc + NADP <-> NADPH + H+ + UDP-N-acetylglucosamine enolpyruvate  (cytosol)
   Genes: pmz:HMPREF0659_A6525

7. UDP-N-acetylmuramate:NADP+ oxidoreductase (rxn02284_c), EC 1.1.1.158, 1.3.1.98
   UDP-MurNAc + NAD <-> NADH + H+ + UDP-N-acetylglucosamine enolpyruvate  (cytosol)
   Genes: pmz:HMPREF0659_A6525

8. UDP-N-acetyl-D-glucosamine 2-epimerase (rxn00297_c), EC 5.1.3.14
   UDP-N-acetylglucosamine <-> UDP-N-acetyl-D-mannosamine  (cytosol)
   Genes: pmz:HMPREF0659_A5505

9. Atp:D-Glucosamine 6-Phosphotransferase (rxn31936_c), EC 2.7.1.1, 2.7.1.8
   GLUM + ATP <-> ADP + H+ + D-Glucosamine phosphate  (cytosol)
   Genes: pje:CRM71_03515

10. D-Glucosamine-6-Phosphate Aminohydrolase (Ketol Isomerizing) (rxn15061_c), EC 3.5.99.6
   D-Glucosamine phosphate + H2O <-> NH3 + 6-O-phosphonato-beta-D-fructofuranose  (cytosol)
   Genes: pdn:HMPREF9137_1921 or poc:NCTC13071_00188